reactive oxygen species degradation in an organism or community that the file does not name
Subsystem of bin_126 (David-Lee86/min-com-choc), a genome-scale metabolic model of an organism or community that the file does not name. It holds 4 reactions and 4 genes.

reaction | equation | compartment | EC | gene rule | PMID
Glutathione:hydrogen-peroxide oxidoreductase | 2 glutathione + hydrogen peroxide => glutathione disulfide + 2 H2O | cytosol | - | bin_126_contig1_464225_464563_- | -
Fenton reaction | hydrogen peroxide + Fe2+ => hydroxyl radical + OH- + Fe3+ | cytosol | - | - | -
Superoxide:superoxide oxidoreductase | 2 superoxide + 2 H+ => hydrogen peroxide + dioxygen | cytosol | - | bin_126_contig1_338062_338388_- | -
hydrogen-peroxide:hydrogen-peroxide oxidoreductase | 2 hydrogen peroxide => 2 H2O + dioxygen | cytosol | - | (bin_126_contig7_92200_92580_+) or (bin_126_contig7_92565_94151_+) | -

Genes: bin_126_contig1_464225_464563_-, bin_126_contig1_338062_338388_-, bin_126_contig7_92200_92580_+, bin_126_contig7_92565_94151_+